Lysine degradation in an organism or community that the file does not name
Subsystem of S27_minglc_871_04-11-2021 (andreas-wagner-uzh/community-assembly-2022), a genome-scale metabolic model of an organism or community that the file does not name. It holds 5 reactions.
The model file names no subsystems; reactions are grouped by the subsystem or pathway that their identifiers have in BiGG, VMH, KEGG or MetaCyc, so a group may be only a fragment of its pathway.

- O2 + L-Lysine -> H2O + CO2 + 5-Aminopentanamide in the cytosol. L-Lysine:oxygen 2-oxidoreductase (decarboxylating), no gene assigned.
- Acetyl-CoA + L-Lysine <-> CoA + N6-Acetyl-L-lysine in the cytosol. rxn00316, no gene assigned.
- 2-Oxo-6-aminocaproate <-> H2O + delta1-Piperideine-2-carboxylate in the cytosol. 6-Amino-2-oxohexanoate cyclation, no gene assigned.
- NADH + H+ + delta1-Piperideine-2-carboxylate -> NAD + L-Pipecolate in the cytosol. L-Pipecolate:NAD+ 2-oxidoreductase, no gene assigned.
- H2O + 5-Acetamidopentanoate <-> Acetate + 5-Aminopentanoate in the cytosol. 5-Acetamidopentanoate amidohydrolase, no gene assigned.